cglutamicum_growth_product_cost (HamedRst/GEM-engine): G cgb00240
Organism: Corynebacterium glutamicum ATCC 13032
38 reactions and 29 genes.

1. Carbamoyl-phosphate synthase (glutamine-hydrolysing), EC 6.3.5.5
   2 ATP + Bicarbonate + H2O + L-Glutamine => L-Glutamate + Carbamoyl phosphate + Phosphate + 2 H+ + 2 ADP  (cytosol)
   Genes: lcl_NC_006958_1_prot_WP_003862217_1_1564 or lcl_NC_006958_1_prot_WP_011014478_1_1565

2. Aspartate carbamoyltransferase, EC 2.1.3.2
   Carbamoyl phosphate + L-Aspartate => N-Carbamoyl-L-aspartate + H+ + Phosphate  (cytosol)
   Genes: lcl_NC_006958_1_prot_WP_003862210_1_1567

3. Dihydroorotase, EC 3.5.2.3
   H2O + (S)-Dihydroorotate <=> N-Carbamoyl-L-aspartate + H+  (cytosol)
   Genes: lcl_NC_006958_1_prot_WP_011014479_1_1566

4. Cytosine deaminase, EC 3.5.4.1
   H2O + H+ + Cytosine => Uracil + Ammonium  (cytosol)
   Genes: lcl_NC_006958_1_prot_WP_003855650_1_228 or lcl_NC_006958_1_prot_WP_011013369_1_77

5. Uracil phosphoribosyltransferase, EC 2.4.2.9
   Uracil + 5-Phospho-alpha-D-ribose 1-diphosphate => UMP + Diphosphate  (cytosol)
   Genes: lcl_NC_006958_1_prot_WP_003858289_1_661 or lcl_NC_006958_1_prot_WP_003862208_1_1568

6. UMP kinase, EC 2.7.4.14, 2.7.4.22, 2.7.4.4
   ATP + UMP <=> UDP + ADP  (cytosol)
   Genes: lcl_NC_006958_1_prot_WP_003863776_1_1387 or lcl_NC_006958_1_prot_WP_006284182_1_1921

7. Cytidylate kinase (CMP), EC 2.7.4.14, 2.7.4.25
   ATP + CMP <=> ADP + CDP  (cytosol)
   Genes: lcl_NC_006958_1_prot_WP_003863776_1_1387

8. Nucleoside-diphosphate kinase (ATP:CDP), EC 2.7.4.6
   ATP + CDP <=> ADP + CTP  (cytosol)
   Genes: lcl_NC_006958_1_prot_WP_003859294_1_2253

9. DCTP deaminase, EC 3.5.4.13
   H2O + CTP + H+ => Ammonium + UTP  (cytosol)
   Genes: lcl_NC_006958_1_prot_WP_003853460_1_2721

10. CTP synthase  NH3, EC 6.3.4.2
   UTP + ATP + Ammonium => ADP + CTP + 2 H+ + Phosphate  (cytosol)
   Genes: lcl_NC_006958_1_prot_WP_003856281_1_1377

11. CTP synthase (glutamine), EC 6.3.4.2
   ATP + UTP + L-Glutamine + H2O => L-Glutamate + CTP + 2 H+ + Phosphate + ADP  (cytosol)
   Genes: lcl_NC_006958_1_prot_WP_003856281_1_1377

12. Nucleoside-diphosphate kinase (ATP:UDP), EC 2.7.4.6
   ATP + UDP <=> UTP + ADP  (cytosol)
   Genes: lcl_NC_006958_1_prot_WP_003859294_1_2253

13. Ribonucleoside-diphosphate reductase (CDP), EC 1.17.4.1
   CDP + Reduced thioredoxin => DCDP + Oxidized thioredoxin + H2O  (cytosol)
   Genes: lcl_NC_006958_1_prot_WP_003861174_1_2844 or lcl_NC_006958_1_prot_WP_042383447_1_2409 or (lcl_NC_006958_1_prot_WP_011015189_1_2404 and lcl_NC_006958_1_prot_WP_042383447_1_2409)

14. Cytidylate kinase (dCMP), EC 2.7.4.14, 2.7.4.25, 2.7.4.13
   ATP + DCMP <=> DCDP + ADP  (cytosol)
   Genes: lcl_NC_006958_1_prot_WP_003863776_1_1387

15. Nucleoside-diphosphate kinase (ATP:dCDP), EC 2.7.4.6
   DCDP + ATP <=> DCTP + ADP  (cytosol)
   Genes: lcl_NC_006958_1_prot_WP_003859294_1_2253

16. DCTP deaminase, EC 3.5.4.13
   DCTP + H2O + H+ => Ammonium + DUTP  (cytosol)
   Genes: lcl_NC_006958_1_prot_WP_003853460_1_2721 or lcl_NC_006958_1_prot_WP_011014024_1_953

17. DUTP diphosphatase, EC 3.6.1.23, 3.6.1.9, 3.6.1.-
   DUTP + H2O => DUMP + H+ + Diphosphate  (cytosol)
   Genes: lcl_NC_006958_1_prot_WP_011014016_1_943 or lcl_NC_006958_1_prot_WP_011014744_1_1804

18. Thymidylate synthase, EC 2.1.1.45
   DUMP + 5,10-Methylenetetrahydrofolate => 7,8-Dihydrofolate + DTMP  (cytosol)
   Genes: lcl_NC_006958_1_prot_WP_003862391_1_820 or lcl_NC_006958_1_prot_WP_011014793_1_1870 or lcl_NC_006958_1_prot_WP_011015590_1_2913

19. DTMP kinase, EC 2.7.4.9, 2.7.4.13, 2.7.4.12
   ATP + DTMP <=> ADP + DTDP  (cytosol)
   Genes: lcl_NC_006958_1_prot_WP_003858194_1_728

20. Nucleoside-diphosphate kinase (ATP:dTDP), EC 2.7.4.6
   DTDP + ATP <=> DTTP + ADP  (cytosol)
   Genes: lcl_NC_006958_1_prot_WP_003859294_1_2253

21. Nucleoside-diphosphate kinase (ATP:dUDP), EC 2.7.4.6
   ATP + DUDP <=> ADP + DUTP  (cytosol)
   Genes: lcl_NC_006958_1_prot_WP_003859294_1_2253

22. Ribonucleoside-diphosphate reductase (CDP) (glutaredoxin)
   Glutaredoxin (reduced) + CDP => DCDP + H2O + Glutaredoxin (oxidized)  (cytosol)
   Genes: lcl_NC_006958_1_prot_WP_042383447_1_2409 or (lcl_NC_006958_1_prot_WP_011015189_1_2404 and lcl_NC_006958_1_prot_WP_042383447_1_2409)

23. DHORD3, EC 1.3.3.1
   (S)-Dihydroorotate + Menaquinone 6 <=> Orotate + Menaquinol 6  (cytosol)
   Genes: lcl_NC_006958_1_prot_WP_011014420_1_1478

24. Orotate phosphoribosyltransferase, EC 2.4.2.10
   Diphosphate + Orotidine 5'-phosphate <=> 5-Phospho-alpha-D-ribose 1-diphosphate + Orotate  (cytosol)
   Genes: lcl_NC_006958_1_prot_WP_003862850_1_2647

25. Dihydroorotic acid (menaquinone-8)
   Menaquinone 8 + (S)-Dihydroorotate => Menaquinol 8 + Orotate  (cytosol)
   Genes: lcl_NC_006958_1_prot_WP_011014420_1_1478

26. Nucleoside-diphosphate kinase (ATP:GDP), EC 2.7.4.6
   GDP + ATP <=> GTP + ADP  (cytosol)
   Genes: lcl_NC_006958_1_prot_WP_003859294_1_2253

27. Nucleoside diphosphate kinase  ATPIDP, EC 2.7.4.6
   ATP + IDP => ITP + ADP  (cytosol)
   Genes: lcl_NC_006958_1_prot_WP_003859294_1_2253

28. Nicotinate D-ribonucleotide synthase (ATP), EC 2.7.1.173
   ATP + Nicotinate D-ribonucleoside => Nicotinate D-ribonucleotide + H+ + ADP  (cytosol)
   Genes: lcl_NC_006958_1_prot_WP_011013325_1_23

29. Nicotinamide ribonucleotide phosphohydrolase, EC 3.1.3.5, 3.1.3.-
   H2O + NMN => N Ribosylnicotinamide + Phosphate  (cytosol)
   Genes: lcl_NC_006958_1_prot_WP_011013325_1_23

30. 5'-nucleotidase (UMP), EC 3.1.3.5
   UMP + H2O => Uridine + Phosphate  (periplasm)
   Genes: lcl_NC_006958_1_prot_WP_011013569_1_324

31. Orotidine-5'-phosphate decarboxylase, EC 4.1.1.23
   H+ + Orotidine 5'-phosphate => CO2 + UMP  (cytosol)
   Genes: lcl_NC_006958_1_prot_WP_011014477_1_1563

32. Pyruvate carboxylase, EC 6.4.1.1
   Pyruvate + ATP + Bicarbonate => Phosphate + Oxaloacetate + H+ + ADP  (cytosol)
   Genes: lcl_NC_006958_1_prot_WP_011013816_1_666 or lcl_NC_006958_1_prot_WP_011014744_1_1804

33. Ribonucleoside-diphosphate reductase (ADP) (glutaredoxin)
   Glutaredoxin (reduced) + ADP => DADP + H2O + Glutaredoxin (oxidized)  (cytosol)
   Genes: lcl_NC_006958_1_prot_WP_042383447_1_2409 or (lcl_NC_006958_1_prot_WP_011015189_1_2404 and lcl_NC_006958_1_prot_WP_042383447_1_2409)

34. Nucleoside-diphosphate kinase (ATP:dADP), EC 2.7.4.6
   ATP + DADP <=> DATP + ADP  (cytosol)
   Genes: lcl_NC_006958_1_prot_WP_003859294_1_2253

35. Ribonucleoside-diphosphate reductase (GDP), EC 1.17.4.1
   GDP + Reduced thioredoxin => Oxidized thioredoxin + DGDP + H2O  (cytosol)
   Genes: lcl_NC_006958_1_prot_WP_003861174_1_2844 or (lcl_NC_006958_1_prot_WP_011015189_1_2404 and lcl_NC_006958_1_prot_WP_042383447_1_2409)

36. Nucleoside-diphosphate kinase (ATP:dGDP), EC 2.7.4.6
   ATP + DGDP <=> DGTP + ADP  (cytosol)
   Genes: lcl_NC_006958_1_prot_WP_003859294_1_2253

37. Ribonucleoside-diphosphate reductase (GDP) (glutaredoxin)
   GDP + Glutaredoxin (reduced) => H2O + Glutaredoxin (oxidized) + DGDP  (cytosol)
   Genes: lcl_NC_006958_1_prot_WP_042383447_1_2409 or (lcl_NC_006958_1_prot_WP_011015189_1_2404 and lcl_NC_006958_1_prot_WP_042383447_1_2409)

38. Ribonucleoside-diphosphate reductase (UDP) (glutaredoxin)
   Glutaredoxin (reduced) + UDP => H2O + Glutaredoxin (oxidized) + DUDP  (cytosol)
   Genes: lcl_NC_006958_1_prot_WP_042383447_1_2409 or (lcl_NC_006958_1_prot_WP_011015189_1_2404 and lcl_NC_006958_1_prot_WP_042383447_1_2409)